One subsystem of AGORA 1.03 Listeria monocytogenes 4a L99, a genome-scale metabolic model of Listeria monocytogenes 4a L99: 164 reactions and 19 genes (part 2 of 2).

85. anteisoheptadecanoyl-Diacylglycerol kinase
   1,2-Dianteisoheptadecanoyl-sn-glycerol + ATP -> ADP + proton + 1,2-dianteisoheptadecanoyl-sn-glycerol 3-phosphate (14-methyl-hexadecanoyl, anteiso-C17)  (cytosol)
   Genes: 565047.3.peg.1541

86. isotetradecanoyl-glycerol-3-phosphate O-acyltransferase
   Glycerol 3-phosphate + proton + fa1coa,Iso-C14:0 CoA Isotetradecanoyl-CoA -> 1-isotetradecanoyl-sn-glycerol 3-phosphate (12-methyl-tridecanoyl, iso-C14) + Coenzyme A  (cytosol)
   Genes: 565047.3.peg.1356 and (565047.3.peg.1891 or 565047.3.peg.1892)

87. isotetradecanoyl-1-acylglycerol-3-phosphate O-acyltransferase
   1-isotetradecanoyl-sn-glycerol 3-phosphate (12-methyl-tridecanoyl, iso-C14) + fa1coa,Iso-C14:0 CoA Isotetradecanoyl-CoA -> Coenzyme A + proton + 1,2-diisotetradecanoyl-sn-glycerol 3-phosphate (12-methyl-tridecanoyl, iso-C14)  (cytosol)
   Genes: 565047.3.peg.1729

88. isotetradecanoyl-phosphatidate cytidylyltransferase
   CTP + proton + 1,2-diisotetradecanoyl-sn-glycerol 3-phosphate (12-methyl-tridecanoyl, iso-C14) -> CDP-1,2-diisotetradecanoylglycerol (12-methyl-tridecanoyl, iso-C14) + Diphosphate  (cytosol)
   Genes: 565047.3.peg.1393

89. isotetradecanoyl-CDPdiacylglycerolsn-glycerol-3-phosphate 3-phosphatidyltransferase
   CDP-1,2-diisotetradecanoylglycerol (12-methyl-tridecanoyl, iso-C14) + Glycerol 3-phosphate -> CMP + proton + Phosphatidylglycerophosphate (12-methyltridecanoyl, iso-C14)  (cytosol)
   Genes: 565047.3.peg.1473

90. isopentadecanoyl-glycerol-3-phosphate O-acyltransferase
   Glycerol 3-phosphate + proton + fa3coa,Iso-C15:0 CoA Isopentadecanoyl-CoA -> 1-isopentadecanoyl-sn-glycerol 3-phosphate (13-methyl-tetradecanoyl, iso-C15) + Coenzyme A  (cytosol)
   Genes: 565047.3.peg.1356 and (565047.3.peg.1891 or 565047.3.peg.1892)

91. isopentadecanoyl-1-acylglycerol-3-phosphate O-acyltransferase
   1-isopentadecanoyl-sn-glycerol 3-phosphate (13-methyl-tetradecanoyl, iso-C15) + fa3coa,Iso-C15:0 CoA Isopentadecanoyl-CoA -> Coenzyme A + proton + 1,2-diisopentadecanoyl-sn-glycerol 3-phosphate (13-methyl-tetradecanoyl, iso-C15)  (cytosol)
   Genes: 565047.3.peg.1729

92. isopentadecanoyl-phosphatidate cytidylyltransferase
   CTP + proton + 1,2-diisopentadecanoyl-sn-glycerol 3-phosphate (13-methyl-tetradecanoyl, iso-C15) -> CDP-1,2-diisopentadecanoylglycerol (13-methyl-tetradecanoyl, iso-C15) + Diphosphate  (cytosol)
   Genes: 565047.3.peg.1393

93. isopentadecanoyl-CDPdiacylglycerolsn-glycerol-3-phosphate 3-phosphatidyltransferase
   CDP-1,2-diisopentadecanoylglycerol (13-methyl-tetradecanoyl, iso-C15) + Glycerol 3-phosphate -> CMP + proton + Phosphatidylglycerophosphate (13-methyltetradecanoyl, iso-C15)  (cytosol)
   Genes: 565047.3.peg.1473

94. isohexadecanoyl-glycerol-3-phosphate O-acyltransferase
   Glycerol 3-phosphate + proton + fa6coa,Iso-C16:0 CoA Isohexadecanoyl-CoA -> 1-isohexadecanoyl-sn-glycerol 3-phosphate (14-methyl-pentadecanoyl, iso-C16) + Coenzyme A  (cytosol)
   Genes: 565047.3.peg.1356 and (565047.3.peg.1891 or 565047.3.peg.1892)

95. isohexadecanoyl-1-acylglycerol-3-phosphate O-acyltransferase
   1-isohexadecanoyl-sn-glycerol 3-phosphate (14-methyl-pentadecanoyl, iso-C16) + fa6coa,Iso-C16:0 CoA Isohexadecanoyl-CoA -> Coenzyme A + proton + 1,2-diisohexadecanoyl-sn-glycerol 3-phosphate (14-methyl-pentadecanoyl, iso-C16)  (cytosol)
   Genes: 565047.3.peg.1729

96. isohexadecanoyl-phosphatidate cytidylyltransferase
   CTP + proton + 1,2-diisohexadecanoyl-sn-glycerol 3-phosphate (14-methyl-pentadecanoyl, iso-C16) -> CDP-1,2-diisohexadecanoylglycerol (14-methyl-pentadecanoyl, iso-C16) + Diphosphate  (cytosol)
   Genes: 565047.3.peg.1393

97. isohexadecanoyl-CDPdiacylglycerolsn-glycerol-3-phosphate 3-phosphatidyltransferase
   CDP-1,2-diisohexadecanoylglycerol (14-methyl-pentadecanoyl, iso-C16) + Glycerol 3-phosphate -> CMP + proton + Phosphatidylglycerophosphate (14-methylpentadecanoyl, iso-C16)  (cytosol)
   Genes: 565047.3.peg.1473

98. isoheptadecanoyl-glycerol-3-phosphate O-acyltransferase
   Glycerol 3-phosphate + fa11coa, Iso-C17:0 CoA Isoheptadecanoyl-CoA -> 1-isoheptadecanoyl-sn-glycerol 3-phosphate (15-methyl-hexadecanoyl, iso-C17) + Coenzyme A  (cytosol)
   Genes: 565047.3.peg.1356 and (565047.3.peg.1891 or 565047.3.peg.1892)

99. isoheptadecanoyl-1-acylglycerol-3-phosphate O-acyltransferase
   1-isoheptadecanoyl-sn-glycerol 3-phosphate (15-methyl-hexadecanoyl, iso-C17) + fa11coa, Iso-C17:0 CoA Isoheptadecanoyl-CoA -> Coenzyme A + 1,2-diisoheptadecanoyl-sn-glycerol 3-phosphate (15-methyl-hexadecanoyl, iso-C17)  (cytosol)
   Genes: 565047.3.peg.1729

100. isoheptadecanoyl-phosphatidate cytidylyltransferase
   CTP + proton + 1,2-diisoheptadecanoyl-sn-glycerol 3-phosphate (15-methyl-hexadecanoyl, iso-C17) -> CDP-1,2-diisoheptadecanoylglycerol (15-methyl-hexadecanoyl, iso-C17) + Diphosphate  (cytosol)
   Genes: 565047.3.peg.1393

101. isoheptadecanoyl-CDPdiacylglycerolsn-glycerol-3-phosphate 3-phosphatidyltransferase
   CDP-1,2-diisoheptadecanoylglycerol (15-methyl-hexadecanoyl, iso-C17) + Glycerol 3-phosphate -> CMP + proton + Phosphatidylglycerophosphate (15-methyl-hexadecanoyl, iso-C17)  (cytosol)
   Genes: 565047.3.peg.1473

102. isoheptadecanoyl-Phosphatidylglycerophosphate phosphohydrolase
   Water + Phosphatidylglycerophosphate (15-methyl-hexadecanoyl, iso-C17) -> Phosphatidylglycerol (15-methyl-hexadecanoyl, iso-C17) + hydrogenphosphate  (cytosol)

103. isoheptadecanoyl-CDPdiacylglycerol-serine O-phosphatidyltransferase
   CDP-1,2-diisoheptadecanoylglycerol (15-methyl-hexadecanoyl, iso-C17) + L-serine -> CMP + proton + Phosphatidylserine (15-methyl-hexadecanoyl, iso-C17)  (cytosol)

104. isoheptadecanoyl-phosphatidylserine decarboxylase
   proton + Phosphatidylserine (15-methyl-hexadecanoyl, iso-C17) -> carbon dioxide + Phosphatidylethanolamine (15-methyl-hexadecanoyl, iso-C17)  (cytosol)

105. isoheptadecanoyl-phosphatidic acid phosphatase
   Water + 1,2-diisoheptadecanoyl-sn-glycerol 3-phosphate (15-methyl-hexadecanoyl, iso-C17) -> 1,2-Diisoheptadecanoyl-sn-glycerol + hydrogenphosphate  (cytosol)

106. isoheptadecanoyl-Diacylglycerol kinase
   1,2-Diisoheptadecanoyl-sn-glycerol + ATP -> ADP + proton + 1,2-diisoheptadecanoyl-sn-glycerol 3-phosphate (15-methyl-hexadecanoyl, iso-C17)  (cytosol)
   Genes: 565047.3.peg.1541

107. glycerol-3-phosphate cytidylyltransferase, EC 2.7.7.39
   CTP + Glycerol 3-phosphate + proton -> CDPglycerol + Diphosphate  (cytosol)
   Genes: 565047.3.peg.1106

108. Glycerol-3-Phosphate Dehydrogenase (NAD), EC 1.1.1.8, 1.1.1.94
   Glycerol 3-phosphate + Nicotinamide adenine dinucleotide <-> Dihydroxyacetone phosphate + proton + Nicotinamide adenine dinucleotide - reduced  (cytosol)
   Genes: 565047.3.peg.2019

109. glycerol-3-phosphate dehydrogenase (NADP), EC 1.1.1.94
   Glycerol 3-phosphate + Nicotinamide adenine dinucleotide phosphate <-> Dihydroxyacetone phosphate + proton + Nicotinamide adenine dinucleotide phosphate - reduced  (cytosol)
   Genes: 565047.3.peg.2019

110. glycerol-3-phosphate dehydrogenase (ubiquinone-8)
   Glycerol 3-phosphate + Ubiquinone-8 -> Dihydroxyacetone phosphate + Ubiquinol-8  (cytosol)
   Genes: 565047.3.peg.1368

111. glycerol-3-phosphate dehydrogenase (menaquinone-8)
   Glycerol 3-phosphate + Menaquinone 8 -> Dihydroxyacetone phosphate + Menaquinol 8  (cytosol)
   Genes: 565047.3.peg.1368

112. glycerol-3-phosphate dehydrogenase (demethylmenaquinone-8), EC 1.1.99.5
   2-Demethylmenaquinone 8 + Glycerol 3-phosphate -> 2-Demethylmenaquinol 8 + Dihydroxyacetone phosphate  (cytosol)
   Genes: 565047.3.peg.1368

113. glycerol 3 phosphate dehydrogenase FAD irreversible
   Flavin adenine dinucleotide oxidized + Glycerol 3-phosphate -> Dihydroxyacetone phosphate + Flavin adenine dinucleotide reduced  (cytosol)
   Genes: 565047.3.peg.1368

114. Phosphatidylserine syntase (n-C18:0), EC 2.7.8.8
   CDP-1,2-dioctadecanoylglycerol + L-serine -> CMP + proton + phosphatidylserine (dioctadecanoyl, n-C18:0)  (cytosol)

115. Phosphatidylserine decarboxylase (n-C18:0), EC 4.1.1.65
   proton + phosphatidylserine (dioctadecanoyl, n-C18:0) -> carbon dioxide + phosphatidylethanolamine (dioctadecanoyl, n-C18:0)  (cytosol)

116. apolipoprotein N acyl transferase
   Acetyl-CoA + Water + 2,3,4,5-Tetrahydrodipicolinate <-> N Acetyl L 2 amino 6 oxopimelate + Coenzyme A  (cytosol)
   Genes: 565047.3.peg.1038

117. diacylglycerol kinase (n-C12:0)
   1,2-Diacyl-sn-glycerol (didodecanoyl, n-C12:0) + ATP -> ADP + proton + 1,2-didodecanoyl-sn-glycerol 3-phosphate  (cytosol)
   Genes: 565047.3.peg.1541

118. diacylglycerol kinase (n-C14:0)
   1,2-Diacyl-sn-glycerol (ditetradecanoyl, n-C14:0) + ATP -> ADP + proton + 1,2-ditetradecanoyl-sn-glycerol 3-phosphate  (cytosol)
   Genes: 565047.3.peg.1541

119. diacylglycerol kinase (n-C14:1)
   1,2-Diacyl-sn-glycerol (ditetradec-7-enoyl, n-C14:1) + ATP -> ADP + proton + 1,2-ditetradec-7-enoyl-sn-glycerol 3-phosphate  (cytosol)
   Genes: 565047.3.peg.1541

120. diacylglycerol kinase (n-C16:0), EC 2.7.1.107
   1,2-Diacyl-sn-glycerol (dihexadecanoyl, n-C16:0) + ATP -> ADP + proton + 1,2-dihexadecanoyl-sn-glycerol 3-phosphate  (cytosol)
   Genes: 565047.3.peg.1541

121. diacylglycerol kinase (n-C16:1)
   1,2-Diacyl-sn-glycerol (dihexadec-9-enoyl, n-C16:1) + ATP -> ADP + proton + 1,2-dihexadec-9-enoyl-sn-glycerol 3-phosphate  (cytosol)
   Genes: 565047.3.peg.1541

122. diacylglycerol kinase (n-C18:1)
   1,2-Diacyl-sn-glycerol (dioctadec-11-enoyl, n-C18:1) + ATP -> ADP + proton + 1,2-dioctadec-11-enoyl-sn-glycerol 3-phosphate  (cytosol)
   Genes: 565047.3.peg.1541

123. Glycerophosphodiester Phosphodiesterase (Glycerophosphocholine), EC 3.1.4.2, 3.1.4.46
   sn-Glycero-3-phosphocholine + Water -> Choline + Glycerol 3-phosphate + proton  (cytosol)
   Genes: 565047.3.peg.639 or 565047.3.peg.1367

124. anteisopentadecanoyl-Diacylglycerol kinase
   1,2-Dianteisopentadecanoyl-sn-glycerol + ATP -> ADP + proton + 1,2-dianteisopentadecanoyl-sn-glycerol 3-phosphate (12-methyl-tetradecanoyl, anteiso-C15)  (cytosol)
   Genes: 565047.3.peg.1541

125. isohexadecanoyl-Diacylglycerol kinase
   1,2-Diisohexadecanoyl-sn-glycerol + ATP -> ADP + proton + 1,2-diisohexadecanoyl-sn-glycerol 3-phosphate (14-methyl-pentadecanoyl, iso-C16)  (cytosol)
   Genes: 565047.3.peg.1541

126. isopentadecanoyl-Diacylglycerol kinase
   1,2-Diisopentadecanoyl-sn-glycerol + ATP -> ADP + proton + 1,2-diisopentadecanoyl-sn-glycerol 3-phosphate (13-methyl-tetradecanoyl, iso-C15)  (cytosol)
   Genes: 565047.3.peg.1541

127. isotetradecanoyl-Diacylglycerol kinase
   1,2-Diisotetradecanoyl-sn-glycerol + ATP -> ADP + proton + 1,2-diisotetradecanoyl-sn-glycerol 3-phosphate (12-methyl-tridecanoyl, iso-C14)  (cytosol)
   Genes: 565047.3.peg.1541

128. Lysophospholipase L1 (2-acylglycerophosphoethanolamine, n-C12:0)
   1-Acyl-sn-glycero-3-phosphoethanolamine (n-C12:0) + Water -> laurate + sn-Glycero-3-phosphoethanolamine + proton  (cytosol)
   Genes: 565047.3.peg.1332

129. Glycerophosphodiester phosphodiesterase (Glycerophosphoethanolamine), EC 3.1.4.2, 3.1.4.46
   sn-Glycero-3-phosphoethanolamine + Water -> Ethanolamine + Glycerol 3-phosphate + proton  (cytosol)
   Genes: 565047.3.peg.639 or 565047.3.peg.1367

130. Lysophospholipase L1 (2-acylglycerophosphoethanolamine, n-C14:0)
   1-Acyl-sn-glycero-3-phosphoethanolamine (n-C14:0) + Water -> sn-Glycero-3-phosphoethanolamine + proton + tetradecanoate (n-C14:0)  (cytosol)
   Genes: 565047.3.peg.1332

131. Lysophospholipase L1 (2-acylglycerophosphoethanolamine, n-C14:1)
   1-Acyl-sn-glycero-3-phosphoethanolamine (n-C14:1) + Water -> sn-Glycero-3-phosphoethanolamine + proton + tetradecenoate (n-C14:1)  (cytosol)
   Genes: 565047.3.peg.1332

132. Lysophospholipase L1 (2-acylglycerophosphoethanolamine, n-C16:0)
   1-Acyl-sn-glycero-3-phosphoethanolamine (n-C16:0) + Water -> sn-Glycero-3-phosphoethanolamine + proton + Hexadecanoate (n-C16:0)  (cytosol)
   Genes: 565047.3.peg.1332

133. Lysophospholipase L1 (2-acylglycerophosphoethanolamine, n-C16:1)
   1-Acyl-sn-glycero-3-phosphoethanolamine (n-C16:1) + Water -> sn-Glycero-3-phosphoethanolamine + proton + Hexadecenoate (n-C16:1)  (cytosol)
   Genes: 565047.3.peg.1332

134. Lysophospholipase L1 (2-acylglycerophosphoethanolamine, n-C18:0)
   1-Acyl-sn-glycero-3-phosphoethanolamine (n-C18:0) + Water -> sn-Glycero-3-phosphoethanolamine + proton + octadecanoate (n-C18:0)  (cytosol)
   Genes: 565047.3.peg.1332

135. Lysophospholipase L1 (2-acylglycerophosphoethanolamine, n-C18:1)
   1-Acyl-sn-glycero-3-phosphoethanolamine (n-C18:1) + Water -> sn-Glycero-3-phosphoethanolamine + proton + octadecenoate (n-C18:1)  (cytosol)
   Genes: 565047.3.peg.1332

136. Lysophospholipase L1 (2-acylglycerophosphoglycerol, n-C12:0)
   1-Acyl-sn-glycero-3-phosphoglycerol (n-C12:0) + Water -> laurate + Glycerophosphoglycerol + proton  (cytosol)
   Genes: 565047.3.peg.1332

137. Glycerophosphodiester phosphodiesterase (Glycerophosphoglycerol), EC 3.1.4.46
   Glycerophosphoglycerol + Water -> Glycerol 3-phosphate + Glycerol + proton  (cytosol)
   Genes: 565047.3.peg.639 or 565047.3.peg.1367

138. Lysophospholipase L1 (2-acylglycerophosphoglycerol, n-C14:0)
   1-Acyl-sn-glycero-3-phosphoglycerol (n-C14:0) + Water -> Glycerophosphoglycerol + proton + tetradecanoate (n-C14:0)  (cytosol)
   Genes: 565047.3.peg.1332

139. Lysophospholipase L1 (2-acylglycerophosphoglycerol, n-C14:1)
   1-Acyl-sn-glycero-3-phosphoglycerol (n-C14:1) + Water -> Glycerophosphoglycerol + proton + tetradecenoate (n-C14:1)  (cytosol)
   Genes: 565047.3.peg.1332

140. Lysophospholipase L1 (2-acylglycerophosphoglycerol, n-C16:0)
   1-Acyl-sn-glycero-3-phosphoglycerol (n-C16:0) + Water -> Glycerophosphoglycerol + proton + Hexadecanoate (n-C16:0)  (cytosol)
   Genes: 565047.3.peg.1332

141. Lysophospholipase L1 (2-acylglycerophosphoglycerol, n-C16:1)
   1-Acyl-sn-glycero-3-phosphoglycerol (n-C16:1) + Water -> Glycerophosphoglycerol + proton + Hexadecenoate (n-C16:1)  (cytosol)
   Genes: 565047.3.peg.1332

142. Lysophospholipase L1 (2-acylglycerophosphoglycerol, n-C18:0)
   1-Acyl-sn-glycero-3-phosphoglycerol (n-C18:0) + Water -> Glycerophosphoglycerol + proton + octadecanoate (n-C18:0)  (cytosol)
   Genes: 565047.3.peg.1332

143. Lysophospholipase L1 (2-acylglycerophosphoglycerol, n-C18:1)
   1-Acyl-sn-glycero-3-phosphoglycerol (n-C18:1) + Water -> Glycerophosphoglycerol + proton + octadecenoate (n-C18:1)  (cytosol)
   Genes: 565047.3.peg.1332

144. Lysophospholipase L2 (2-acylglycerophosphotidate, n-C12:0), EC 3.1.1.5
   2-dodecanoyl-sn-glycerol 3-phosphate + Water -> laurate + Glycerol 3-phosphate + 2 proton  (cytosol)
   Genes: 565047.3.peg.1332

145. Lysophospholipase L2 (2-acylglycerophosphotidate, n-C14:0), EC 3.1.1.5
   2-tetradecanoyl-sn-glycerol 3-phosphate + Water -> Glycerol 3-phosphate + 2 proton + tetradecanoate (n-C14:0)  (cytosol)
   Genes: 565047.3.peg.1332

146. Lysophospholipase L2 (2-acylglycerophosphotidate, n-C14:1), EC 3.1.1.5
   2-tetradec-7-enoyl-sn-glycerol 3-phosphate + Water -> Glycerol 3-phosphate + 2 proton + tetradecenoate (n-C14:1)  (cytosol)
   Genes: 565047.3.peg.1332

147. Lysophospholipase L2 (2-acylglycerophosphotidate, n-C16:0), EC 3.1.1.5
   2-hexadecanoyl-sn-glycerol 3-phosphate + Water -> Glycerol 3-phosphate + 2 proton + Hexadecanoate (n-C16:0)  (cytosol)
   Genes: 565047.3.peg.1332

148. Lysophospholipase L2 (2-acylglycerophosphotidate, n-C16:1)
   2-hexadec-9-enoyl-sn-glycerol 3-phosphate + Water -> Glycerol 3-phosphate + 2 proton + Hexadecenoate (n-C16:1)  (cytosol)
   Genes: 565047.3.peg.1332

149. Lysophospholipase L2 (2-acylglycerophosphotidate, n-C18:0), EC 3.1.1.5
   2-octadecanoyl-sn-glycerol 3-phosphate + Water -> Glycerol 3-phosphate + 2 proton + octadecanoate (n-C18:0)  (cytosol)
   Genes: 565047.3.peg.1332

150. Lysophospholipase L2 (2-acylglycerophosphotidate, n-C18:1)
   2-octadec-11-enoyl-sn-glycerol 3-phosphate + Water -> Glycerol 3-phosphate + 2 proton + octadecenoate (n-C18:1)  (cytosol)
   Genes: 565047.3.peg.1332

151. Lysophospholipase L2 (2-acylglycerophosphoethanolamine, n-C12:0)
   2-Acyl-sn-glycero-3-phosphoethanolamine (n-C12:0) + Water -> laurate + sn-Glycero-3-phosphoethanolamine + proton  (cytosol)
   Genes: 565047.3.peg.1332

152. Lysophospholipase L2 (2-acylglycerophosphoethanolamine, n-C14:0)
   2-Acyl-sn-glycero-3-phosphoethanolamine (n-C14:0) + Water -> sn-Glycero-3-phosphoethanolamine + proton + tetradecanoate (n-C14:0)  (cytosol)
   Genes: 565047.3.peg.1332

153. Lysophospholipase L2 (2-acylglycerophosphoethanolamine, n-C14:1)
   2-Acyl-sn-glycero-3-phosphoethanolamine (n-C14:1) + Water -> sn-Glycero-3-phosphoethanolamine + proton + tetradecenoate (n-C14:1)  (cytosol)
   Genes: 565047.3.peg.1332

154. Lysophospholipase L2 (2-acylglycerophosphoethanolamine, n-C16:0), EC 3.1.1.5
   2-Acyl-sn-glycero-3-phosphoethanolamine (n-C16:0) + Water -> sn-Glycero-3-phosphoethanolamine + proton + Hexadecanoate (n-C16:0)  (cytosol)
   Genes: 565047.3.peg.1332

155. Lysophospholipase L2 (2-acylglycerophosphoethanolamine, n-C16:1)
   2-Acyl-sn-glycero-3-phosphoethanolamine (n-C16:1) + Water -> sn-Glycero-3-phosphoethanolamine + proton + Hexadecenoate (n-C16:1)  (cytosol)
   Genes: 565047.3.peg.1332

156. Lysophospholipase L2 (2-acylglycerophosphoethanolamine, n-C18:0), EC 3.1.1.5
   2-Acyl-sn-glycero-3-phosphoethanolamine (n-C18:0) + Water -> sn-Glycero-3-phosphoethanolamine + proton + octadecanoate (n-C18:0)  (cytosol)
   Genes: 565047.3.peg.1332

157. Lysophospholipase L2 (2-acylglycerophosphoethanolamine, n-C18:1)
   2-Acyl-sn-glycero-3-phosphoethanolamine (n-C18:1) + Water -> sn-Glycero-3-phosphoethanolamine + proton + octadecenoate (n-C18:1)  (cytosol)
   Genes: 565047.3.peg.1332

158. Lysophospholipase L2 (2-acylglycerophosphoglycerol, n-C12:0)
   2-Acyl-sn-glycero-3-phosphoglycerol (n-C12:0) + Water -> laurate + Glycerophosphoglycerol + proton  (cytosol)
   Genes: 565047.3.peg.1332

159. Lysophospholipase L2 (2-acylglycerophosphoglycerol, n-C14:0)
   2-Acyl-sn-glycero-3-phosphoglycerol (n-C14:0) + Water -> Glycerophosphoglycerol + proton + tetradecanoate (n-C14:0)  (cytosol)
   Genes: 565047.3.peg.1332

160. Lysophospholipase L2 (2-acylglycerophosphoglycerol, n-C14:1)
   2-Acyl-sn-glycero-3-phosphoglycerol (n-C14:1) + Water -> Glycerophosphoglycerol + proton + tetradecenoate (n-C14:1)  (cytosol)
   Genes: 565047.3.peg.1332

161. Lysophospholipase L2 (2-acylglycerophosphoglycerol, n-C16:0)
   2-Acyl-sn-glycero-3-phosphoglycerol (n-C16:0) + Water -> Glycerophosphoglycerol + proton + Hexadecanoate (n-C16:0)  (cytosol)
   Genes: 565047.3.peg.1332

162. Lysophospholipase L2 (2-acylglycerophosphoglycerol, n-C16:1)
   2-Acyl-sn-glycero-3-phosphoglycerol (n-C16:1) + Water -> Glycerophosphoglycerol + proton + Hexadecenoate (n-C16:1)  (cytosol)
   Genes: 565047.3.peg.1332

163. Lysophospholipase L2 (2-acylglycerophosphoglycerol, n-C18:0)
   2-Acyl-sn-glycero-3-phosphoglycerol (n-C18:0) + Water -> Glycerophosphoglycerol + proton + octadecanoate (n-C18:0)  (cytosol)
   Genes: 565047.3.peg.1332

164. Lysophospholipase L2 (2-acylglycerophosphoglycerol, n-C18:1)
   2-Acyl-sn-glycero-3-phosphoglycerol (n-C18:1) + Water -> Glycerophosphoglycerol + proton + octadecenoate (n-C18:1)  (cytosol)
   Genes: 565047.3.peg.1332

Subsystem: Glycerophospholipid metabolism